One subsystem of AGORA2 Helicobacter pylori NAK7, a genome-scale metabolic model of Helicobacter pylori NAK7, version 2.01: 3 reactions and 4 genes.
Reactions are grouped by the subsystem they have in other AGORA2 strains.

1. Aminobutyraldehyde Dehydrogenase, EC 1.2.1.-, 1.2.1.19, 1.2.1.3
   4-Aminobutanal + H2O + NAD+ → 4-Aminobutanoate + 2 H+ + NADH  (cytoplasm)
   Genes: H047_RS0107900 or WP_024112884.1
   Rhea 19108; KEGG R02549; MetaNetX MNXR95191

2. Aspartate 1-Decarboxylase, EC 4.1.1.11, 4.1.1.15
   L-aspartate + H+ → beta-alanine + CO2  (cytoplasm)
   Genes: 1282880.3.1264.peg
   Rhea 19500; KEGG R00489; MetaNetX MNXR96077

3. beta-Alanyl-N(pai)-methyl-L-histidine hydrolase
   Anserine + H2O ⇌ 3-Methylhistidine + beta-alanine  (cytoplasm)
   Genes: H047_RS0100300

Genes: H047_RS0107900, WP_024112884.1, 1282880.3.1264.peg, H047_RS0100300

Subsystem: Beta-alanine metabolism